One subsystem of Limosilactobacillus_mucosae_MAG_02__testmultiplegenomes.RAST.fbamodel (TheMEMOLab/SalmonMicrobialGenomeAtlas_SMGA), a genome-scale metabolic model of Limosilactobacillus mucosae: 3 reactions.
The model file names no subsystems; reactions are grouped by the subsystem or pathway that their identifiers have in BiGG, VMH, KEGG or MetaCyc, so a group may be only a fragment of its pathway.

- D-fructose-6-phosphate + ATP → D-fructose-1,6-bisphosphate + ADP + H+ in the cytosol_0. ATP:D-fructose-6-phosphate 1-phosphotransferase (EC 2.7.1.11), encoded by unknown gene.
- D-fructose-1,6-bisphosphate → Glycerone-phosphate + Glyceraldehyde3-phosphate in the cytosol_0. D fructose 1 6 bisphosphate D glyceraldehyde 3 phosphate lyase glycerone phosphate forming (EC 4.1.2.13), encoded by unknown gene.
- GSH + Formaldehyde ⇌ S-(Hydroxymethyl)glutathione in the cytosol_0. S-(hydroxymethyl)glutathione synthase (EC 4.4.1.22), encoded by unknown gene.

Subsystem: Methane metabolism